De Novo Triacylglycerol Biosynthesis TG(20:0/22:5(7Z,10Z,13Z,16Z,19Z)/22:4(7Z,10Z,13Z,16Z)) (PW170984)

Organism: Rattus norvegicus
Category: Metabolic
Propagated by homology from PW020322

Summary
A triglyceride (TG, triacylglycerol, TAG, or triacylglyceride) is an ester derived from glycerol and three fatty acids. Triglycerides are the main constituents of body fat in humans and other animals, as well as vegetable fat. They are also present in the blood to enable the bidirectional transference of adipose fat and blood glucose from the liver, and are a major component of human skin oils. (Wikipedia) De novo biosynthesis of triglycerides is also known as the phosphatidic acid pathway, and it is mainly associated with the liver and adipose tissue. All membrane-localized enzymes are coloured dark green in the image. First, dihydroxyacetone phosphate (or glycerone phosphate) from glycolysis is used by the cytosolic enzyme glycerol-3-phosphate dehydrogenase [NAD(+)] to synthesize sn-glycerol 3-phosphate. Second, the mitochondrial outer membrane enzyme glycerol-3-phosphate acyltransferase esterifies an acyl-group to the sn-1 position of sn-glycerol 3-phosphate to form 1-acyl-sn-glycerol 3-phosphate (lysophosphatidic acid or LPA). The next three steps are localized to the endoplasmic reticulum membrane. The enzyme 1-acyl-sn-glycerol-3-phosphate acyltransferase converts LPA into phosphatidic acid (1,2-diacyl-sn-glycerol 3-phosphate) by esterifying an acyl-group to the sn-2 position of the glycerol backbone. Next, magnesium-dependent phosphatidate phosphatase catalyzes the conversion of phosphatidic acid into diacylglycerol. Last, the enzyme diacylglycerol O-acyltransferase synthesizes triacylglycerol from diacylglycerol and a fatty acyl-CoA.

Reactions among these elements
1. Dihydroxyacetone phosphate + NADH => Glycerol 3-phosphate + NAD; catalyst: Glycerol-3-phosphate dehydrogenase [NAD(+)], cytoplasmic
2. Eicosanoyl-CoA + Glycerol 3-phosphate => Coenzyme A + LysoPA(20:0/0:0); catalyst: Glycerol-3-phosphate acyltransferase (Gpat2)
3. LysoPA(20:0/0:0) + Clupanodonoyl-CoA => Coenzyme A + PA(20:0/22:5(7Z,10Z,13Z,16Z,19Z)); catalyst: 1-Acyl-sn-glycerol-3-phosphate acyltransferase
4. PA(20:0/22:5(7Z,10Z,13Z,16Z,19Z)) + Water => DG(20:0/22:5(7Z,10Z,13Z,16Z,19Z)/0:0) + Phosphate; catalyst: Phosphatidate phosphatase
5. DG(20:0/22:5(7Z,10Z,13Z,16Z,19Z)/0:0) + Adrenoyl-CoA => TG(20:0/22:5(7Z,10Z,13Z,16Z,19Z)/22:4(7Z,10Z,13Z,16Z)) + Coenzyme A; catalyst: Diacylglycerol O-acyltransferase

Proteins
Glycerol-3-phosphate dehydrogenase [NAD(+)], cytoplasmic (Gpd1, Q5I0F4)

Metabolites
Adrenoyl-CoA; Clupanodonoyl-CoA; Coenzyme A; DG(20:0/22:5(7Z,10Z,13Z,16Z,19Z)/0:0); Dihydroxyacetone phosphate; Eicosanoyl-CoA; Glycerol 3-phosphate; Hydrogen Ion; LysoPA(20:0/0:0); NAD; NADH; PA(20:0/22:5(7Z,10Z,13Z,16Z,19Z)); Phosphate; TG(20:0/22:5(7Z,10Z,13Z,16Z,19Z)/22:4(7Z,10Z,13Z,16Z)); Water